lane122s000527_megahit (franciscozorrilla/soil_auxo): Transport, extracellular
Organism: an organism or community that the file does not name
24 reactions and 9 genes.
The model file names no subsystems; reactions are grouped by the subsystem or pathway that their identifiers have in BiGG, VMH, KEGG or MetaCyc, so a group may be only a fragment of its pathway.

- Acetaldehyde [extracellular space] ⇌ Acetaldehyde [cytosol]. Acetaldehyde reversible transport, spontaneous (no gene).
- N-Acetyl-L-glutamate [cytosol] ⇌ N-Acetyl-L-glutamate [extracellular space]. Transport of N-Acetyl-L-Glutamate, Diffusion, no gene assigned.
- L-Arginine [extracellular space] + H+ [extracellular space] → L-Arginine [cytosol] + H+ [cytosol]. L arganine reversible transport via proton symport, encoded by k141_34_flag_1_multi_208_0000_len_261654_105.
- D-Aspartate [cytosol] ⇌ D-Aspartate [extracellular space]. D-aspartate transport, extracellular, no gene assigned.
- Benzoate [extracellular space] ⇌ Benzoate [cytosol]. Benzoate transport (diffusion), spontaneous (no gene).
- CO2 [extracellular space] ⇌ CO2 [cytosol]. CO2 transporter via diffusion, spontaneous (no gene).
- Deoxycytidine [extracellular space] + H+ [extracellular space] → Deoxycytidine [cytosol] + H+ [cytosol]. Deoxycytidine transport in via proton symport, encoded by k141_37_flag_1_multi_194_0000_len_181245_149.
- ATP [cytosol] + Deoxyribose [extracellular space] + H2O [cytosol] → ADP [cytosol] + Deoxyribose [cytosol] + H+ [cytosol] + Phosphate [cytosol]. Deoxyribose transport via ABC system, encoded by k141_31_flag_1_multi_201_0000_len_189515_150.
- Glycolaldehyde [extracellular space] ⇌ Glycolaldehyde [cytosol]. Glycoaldehydye reversible transport, no gene assigned.
- D-Glucose [extracellular space] + H+ [extracellular space] → D-Glucose [cytosol] + H+ [cytosol]. D-glucose transport in via proton symport, encoded by k141_11_flag_1_multi_208_0000_len_16935_8.
- Glycerol [cytosol] ⇌ Glycerol [extracellular space]. Glycerol transport via channel, encoded by k141_13_flag_0_multi_197_9492_len_46664_25.
- H2O [extracellular space] ⇌ H2O [cytosol]. H2O transport via diffusion, spontaneous (no gene).
- 4-Aminobutanal [cytosol] ⇌ 4-Aminobutanal [extracellular space]. HMR 9638, no gene assigned.
- H+ [extracellular space] + Sodium [cytosol] → H+ [cytosol] + Sodium [extracellular space]. Sodium proton antiporter  HNA is 11, encoded by k141_58_flag_1_multi_157_0000_len_462605_322.
- Nitric oxide [extracellular space] ⇌ Nitric oxide [cytosol]. NO transport (diffusion), no gene assigned.
- Octadecenoate (n-C18:1) [extracellular space] ⇌ Octadecenoate (n-C18:1) [cytosol]. Octadecenoate  n C181  transport in via uniport, no gene assigned.
- Protoheme [extracellular space] ⇌ Protoheme [cytosol]. Heme transport, no gene assigned.
- L-Phenylalanine [extracellular space] ⇌ L-Phenylalanine [cytosol]. L-phenylalanine transport via diffusion (extracellular to cytosol), no gene assigned.
- H+ [extracellular space] + Phosphate [extracellular space] → H+ [cytosol] + Phosphate [cytosol]. Phosphate reversible transport via symport, encoded by k141_30_flag_0_multi_214_9835_len_155476_25.
- H+ [extracellular space] + L-Proline [extracellular space] → H+ [cytosol] + L-Proline [cytosol]. L proline reversible transport via proton symport, encoded by k141_43_flag_1_multi_199_7221_len_358974_113.
- Sodium [extracellular space] + L-Proline [extracellular space] → Sodium [cytosol] + L-Proline [cytosol]. Na+/Proline-L symporter, encoded by k141_43_flag_1_multi_199_7221_len_358974_113.
- H+ [extracellular space] + Spermidine [cytosol] → H+ [cytosol] + Spermidine [extracellular space]. Spermidine transport in via proton antiport, encoded by k141_58_flag_1_multi_157_0000_len_462605_294.
- Urea [extracellular space] ⇌ Urea [cytosol]. Urea transport via facilitate diffusion, no gene assigned.
- H+ [extracellular space] + Uridine [extracellular space] → H+ [cytosol] + Uridine [cytosol]. Uridine transport in via proton symport, encoded by k141_37_flag_1_multi_194_0000_len_181245_149.